One subsystem of 28025.0 (lanl/friendlyNets), a genome-scale metabolic model of Bifidobacterium animalis: 14 reactions and 1 gene.
The model file names no subsystems; reactions are grouped by the subsystem or pathway that their identifiers have in BiGG, VMH, KEGG or MetaCyc, so a group may be only a fragment of its pathway.

1. L-Glutamate:tRNA(Glu) ligase (AMP-forming), EC 6.1.1.17, 6.1.1.24
   tRNA-Glu + ATP + L-Glutamate => L-Glutamyl-tRNA-Glu + PPi + AMP + H+  (cytosol)
   Genes: UQE63794.1 or UQE63794.1

2. 5-aminolevulinate hydro-lyase (adding 5-aminolevulinate and cyclizing; porphobilinogen-forming), EC 4.2.1.24
   2 5-Aminolevulinate => 2 H2O + H+ + Porphobilinogen  (cytosol)

3. porphobilinogen:(4-[2-carboxyethyl]-3-[carboxymethyl]pyrrol-2-yl)methyltransferase (hydrolysing), EC 2.5.1.61, 4.3.1.8
   4 Porphobilinogen + H2O => Hydroxymethylbilane + 4 NH3  (cytosol)

4. Hydroxymethylbilane hydro-lyase(cyclizing), EC 4.2.1.75
   Hydroxymethylbilane => UroporphyrinogenIII + H2O  (cytosol)

5. S-Adenosyl-L-methionine:uroporphyrin-III C-methyltransferase, EC 2.1.1.107
   2 S-Adenosyl-L-methionine + UroporphyrinogenIII => 2 S-Adenosyl-homocysteine + H+ + Precorrin 2  (cytosol)

6. S-Adenosyl-L-methionine:uroporphyrin-III C-methyltransferase, EC 1.3.1.76
   Precorrin 2 + NAD => Sirohydrochlorin + NADH + 2 H+  (cytosol)

7. S-Adenosyl-L-methionine:uroporphyrin-III C-methyltransferase, EC 4.99.1.4
   Sirohydrochlorin + Fe2+ => 2 H+ + Siroheme  (cytosol)

8. ATP:cobinamide Cobeta-adenosyltransferase, EC 2.5.1.17
   ATP + H+ + Cobinamide => Triphosphate + Adenosyl cobinamide  (cytosol)

9. Adenosyl cobinamide kinase, EC 2.7.1.156
   Adenosyl cobinamide + ATP => Adenosyl cobinamide phosphate + ADP + H+  (cytosol)

10. Adenosyl cobinamide phosphate guanyltransferase, EC 2.7.7.62
   GTP + Adenosyl cobinamide phosphate => Adenosylcobinamide-GDP + PPi + H+  (cytosol)

11. Adenosylcobalamin 5'-phosphate synthase, EC 2.7.8.26
   alpha-Ribazole + Adenosylcobinamide-GDP => H+ + GMP + Calomide  (cytosol)

12. Nicotinate-nucleotide:dimethylbenzimidazole phospho-D-ribosyltransferase, EC 2.4.2.21
   Nicotinate ribonucleotide + Dimethylbenzimidazole => H+ + Niacin + alpha-Ribazole 5'-phosphate  (cytosol)

13. alpha-ribazole 5-phosphate phosphatase, EC 3.1.3.73
   alpha-Ribazole 5'-phosphate + H2O => alpha-Ribazole + Phosphate  (cytosol)

14. 7(1)-hydroxychlorophyll-a:NAD+ oxidoreductase, EC 1.1.1.294
   NAD + 7(1)-Hydroxychlorophyll a => NADH + H+ + Chlorophyll b  (cytosol)

Subsystem: Porphyrin and chlorophyll metabolism